One subsystem of . (ModelSEED/MicrobiomeNotebooks), a genome-scale metabolic model of Alistipes shahii WAL 8301: 6 reactions.
The model file names no subsystems; reactions are grouped by the subsystem or pathway that their identifiers have in BiGG, VMH, KEGG or MetaCyc, so a group may be only a fragment of its pathway.

1. rxn43971_c0, EC 4.2.3.153
   2 Glyceraldehyde3-phosphate → (4-formyl-2-furyl)methyl phosphate + 2 H2O + Phosphate  (cytosol)

2. rxn47122_c0, EC 2.6.1.108
   L-Alanine + (4-formyl-2-furyl)methyl phosphate → 2-methylamine-furan phosphate + Pyruvate  (cytosol)

3. rxn48557_c0, EC 2.7.4.31
   ATP + H+ + 2-methylamine-furan phosphate → 5-(aminomethyl)-3-furanmethanol diphosphate + ADP  (cytosol)

4. rxn41725_c0, EC 2.5.1.131
   (2S)-2-azaniumyl-5-{[2-(4-hydroxyphenyl)ethyl]amino}-5-oxopentanoate + 5-(aminomethyl)-3-furanmethanol diphosphate → PPi + H+ + (2S)-2-azaniumyl-5-{[2-(4-{[5-(azaniumylmethyl)furan-3-yl]methoxy}phenyl)ethyl]amino}-5-oxopentanoate  (cytosol)

5. rxn42902_c0
   (2S)-2-azaniumyl-5-{[2-(4-{[5-(azaniumylmethyl)furan-3-yl]methoxy}phenyl)ethyl]amino}-5-oxopentanoate + 2 L-Glutamate → 2 H2O + methanofuran b  (cytosol)

6. rxn47516_c0, EC 6.3.4.24
   ATP + L-Glutamate + Tyramine → (2S)-2-azaniumyl-5-{[2-(4-hydroxyphenyl)ethyl]amino}-5-oxopentanoate + ADP + Phosphate + H+  (cytosol)

Subsystem: methanofuran biosynthesis